One subsystem of Model Exported from COBRA Toolbox (hongzhonglu/yeast_GEM_multi_omics_analysis), a genome-scale metabolic model of Saccharomyces cerevisiae S288C: 6 reactions and 6 genes.

- ceramide-1 (C24) + 1-phosphatidyl-1D-myo-inositol (1-18:1, 2-18:1) → inositol-P-ceramide A (C24) + diglyceride (1-18:1, 2-18:1) in the cytoplasm. IPC synthase (PI (1-18:1, 2-18:1) ceramide-1 (C24)), encoded by KEI1 [YDR367W] and AUR1 [YKL004W].
- ceramide-1 (C26) + 1-phosphatidyl-1D-myo-inositol (1-16:1, 2-16:1) → inositol-P-ceramide A (C26) + diglyceride (1-16:1, 2-16:1) in the cytoplasm. IPC synthase (PI (1-16:1, 2-16:1) ceramide-1 (C26)), encoded by KEI1 [YDR367W] and AUR1 [YKL004W].
- ceramide-3 (C24) + 1-phosphatidyl-1D-myo-inositol (1-18:1, 2-18:1) → inositol-P-ceramide C (C24) + diglyceride (1-18:1, 2-18:1) in the cytoplasm. IPC synthase (PI (1-18:1, 2-18:1) ceramide-3 (C24)), encoded by KEI1 [YDR367W] and AUR1 [YKL004W].
- GDP-alpha-D-mannose + inositol-P-ceramide C (C24) → GDP + H+ + mannosylinositol phosphorylceramide C (C24) in the cytoplasm. MIPC synthase, encoded by (CSG2 [YBR036C] and CSH1 [YBR161W]) or (CSG2 [YBR036C] and SUR1 [YPL057C]). model.S(604,603) curated (PR #222)
- mannosylinositol phosphorylceramide C (C24) + 1-phosphatidyl-1D-myo-inositol (1-18:1, 2-18:1) → inositol phosphomannosylinositol phosphoceramide C (C24) + diglyceride (1-18:1, 2-18:1) in the cytoplasm. inositolphosphotransferase (PI (1-18:1, 2-18:1) MIPC-C (C24)), encoded by IPT1 [YDR072C].
- ceramide-3 (C26) + 1-phosphatidyl-1D-myo-inositol (1-18:0, 2-16:1) → inositol-P-ceramide C (C26) + diglyceride (1-18:0, 2-16:1) in the cytoplasm. IPC synthase (PI (1-18:0, 2-16:1) ceramide-3 (C26)), encoded by KEI1 [YDR367W] and AUR1 [YKL004W].

Genes: CSG2, CSH1, SUR1, IPT1, KEI1, AUR1

Subsystem: Sphingoglycolipid metabolism